Proline Metabolism (PW393261)

Organism: Bacteroides sp. 3_1_33FAA
Category: Metabolic
Propagated by homology from PW000794

Summary:
The creation of L-proline in E. coli starts with L-glutamic acid being phosphorylated through an ATP driven glutamate 5-kinase resulting in a L-glutamic acid 5-phosphate. This compound is then reduced through an NADPH driven gamma glutamyl phosphate reductase resulting in the release of a phosphate, an NADP and a L-glutamic gamma-semialdehyde. L-glutamic gamma-semialdehyde is dehydrated spontaneously, resulting in a release of water,hydrogen ion and 1-Pyrroline-5-carboxylic acid. The latter compound is reduced by an NADPH driven pyrroline-5-carboxylate reductase which is then reduced to L-proline. L-proline works as a repressor of the pyrroline-5-carboxylate reductase enzyme and glutamate 5-kinase. Three genetic loci, proA, proB and proC control the biosynthesis of L-proline in E. coli.The pathway begins with a reaction that is catalyzed by γ-glutamyl kinase, which is encoded by proB. Next, NADPH-dependent reduction of γ-glutamyl phosphate to glutamate-5-semialdehyde, occurs through catalyzation by glutamate-5-semialdehyde dehydrogenase, encoded by proA. Following this, both enzymes join together in a multimeric bi-functional enzyme complex called γ-glutamyl kinase-GP-reductase multienzyme complex. This formation is thought to protect the highly labile glutamyl phosphate from the antagonistic nucleophilic and aqueous environment found in the cell. Finally, NADPH-dependent pyrroline-5-carboxylate reductase encoded by proC catalyzes the reduction of pyrroline 5-carboxylate into L-proline. Proline is metabolized in E. coli by returning to the form of L-glutamate, which is then degraded to α-ketoglutarate,which serves as an intermediary of the TCA cycle. Interestingly enough, L-glutamate, the obligate intermediate of the proline degradation pathway, is not able to serve as an outright source of carbon and energy for E. coli, because the rate at which glutamate transport supplies exogenous glutamate is not adequate. The process by which proline is turned into L-glutamate starts with L-proline interacting with ubiquinone through a bifunctional protein putA resulting in an ubiquinol, a hydrogen ion and a 1-pyrroline-5-carboxylic acid. The latter compound is then hydrated spontaneously resulting in a L-glutamic gamma-semialdehyde. This compound is then processed by interacting with water through an NAD driven bifunctional protein putA resulting in a hydrogen ion, NADH and L-glutamic acid.